Cardiolipin Biosynthesis CL(i-12:0/i-22:0/i-19:0/18:2(9Z,11Z)) (SMP0054527, PW055435)

Organism: Homo sapiens
Category: Disease

Description:
Cardiolipin (CL) is an important component of the inner mitochondrial membrane where it constitutes about 20% of the total lipid composition. It is essential for the optimal function of numerous enzymes that are involved in mitochondrial energy metabolism. (Wikipedia) Cardiolipin biosynthesis occurs mainly in the mitochondria, but there also exists an alternative synthesis route for CDP-diacylglycerol that takes place in the endoplasmic reticulum. This second route may supplement this pathway. All membrane-localized enzymes are coloured dark green in the image. First, dihydroxyacetone phosphate (or glycerone phosphate) from glycolysis is used by the cytosolic enzyme glycerol-3-phosphate dehydrogenase [NAD(+)] to synthesize sn-glycerol 3-phosphate. Second, the mitochondrial outer membrane enzyme glycerol-3-phosphate acyltransferase esterifies an acyl-group to the sn-1 position of sn-glycerol 3-phosphate to form 1-acyl-sn-glycerol 3-phosphate (lysophosphatidic acid or LPA). Third, the enzyme 1-acyl-sn-glycerol-3-phosphate acyltransferase converts LPA into phosphatidic acid (PA or 1,2-diacyl-sn-glycerol 3-phosphate) by esterifying an acyl-group to the sn-2 position of the glycerol backbone. PA is then transferred to the inner mitochondrial membrane to continue cardiolipin synthesis. Fourth, magnesium-dependent phosphatidate cytidylyltransferase catalyzes the conversion of PA into CDP-diacylglycerol. Fifth, CDP-diacylglycerol--glycerol-3-phosphate 3-phosphatidyltransferase synthesizes phosphatidylglycerophosphate (PGP). Sixth, phosphatidylglycerophosphatase and protein-tyrosine phosphatase dephosphorylates PGP to form phosphatidylglycerol (PG). Last, cardiolipin synthase catalyzes the synthesis of cardiolipin by transferring a phosphatidyl group from a second CDP-diacylglycerol to PG. It requires a divalent metal cation cofactor. Newly synthesized cardiolipins undergo remodeling, a process carried out by the enzyme tafazzin. A mutated tafazzin gene disrupts this post-synthetic remodeling and causes Barth syndrome (BTHS), an X-linked human disease (PMID: 16973164). BTHS patients seem to lack acyl specificity and consequently, many potential cardiolipin species can exist (PMID: 16226238).

Proteins:
Phosphatidate cytidylyltransferase 2 (CDS2, O95674); Cardiolipin synthase (CRLS1, Q9UJA2); CDP-diacylglycerol--glycerol-3-phosphate 3-phosphatidyltransferase, mitochondrial (PGS1, Q32NB8); Glycerol-3-phosphate acyltransferase 1, mitochondrial (GPAM, Q9HCL2); Glycerol-3-phosphate dehydrogenase [NAD(+)], cytoplasmic (GPD1, P21695); Phosphatidylglycerophosphatase and protein-tyrosine phosphatase 1 (PTPMT1, Q8WUK0); 1-acyl-sn-glycerol-3-phosphate acyltransferase epsilon (AGPAT5, Q9NUQ2)

Metabolites:
CDP-DG(i-12:0/i-22:0); CDP-DG(i-19:0/18:2(9Z,11Z)); CL(i-12:0/i-22:0/i-19:0/18:2(9Z,11Z)); Coenzyme A; Cytidine monophosphate; Cytidine triphosphate; Dihydroxyacetone phosphate; Glycerol 3-phosphate; Hydrogen Ion; Isodocosanoyl-CoA; Isododecanoyl-CoA; LPA(i-12:0/0:0); NAD; NADH; PA(i-12:0/i-22:0); PG(i-12:0/i-22:0); PGP(i-12:0/i-22:0); Phosphate; Pyrophosphate; Water

Steps:
1. NADH + Dihydroxyacetone phosphate + Hydrogen Ion => NAD + Glycerol 3-phosphate; enzyme: Glycerol-3-phosphate dehydrogenase [NAD(+)], cytoplasmic (GPD1)
2. Isododecanoyl-CoA + Glycerol 3-phosphate => Coenzyme A + LPA(i-12:0/0:0); enzyme: Glycerol-3-phosphate acyltransferase 1, mitochondrial (GPAM)
3. LPA(i-12:0/0:0) + Isodocosanoyl-CoA => Coenzyme A + PA(i-12:0/i-22:0); enzyme: 1-acyl-sn-glycerol-3-phosphate acyltransferase epsilon (AGPAT5)
4. PA(i-12:0/i-22:0) + Cytidine triphosphate => CDP-DG(i-12:0/i-22:0) + Pyrophosphate; enzyme: Phosphatidate cytidylyltransferase 2 (CDS2); EC 2.7.7.41
5. CDP-DG(i-12:0/i-22:0) + Glycerol 3-phosphate => Cytidine monophosphate + PGP(i-12:0/i-22:0); enzyme: CDP-diacylglycerol--glycerol-3-phosphate 3-phosphatidyltransferase, mitochondrial (PGS1); EC 2.7.8.5
6. Water + PGP(i-12:0/i-22:0) => PG(i-12:0/i-22:0) + Phosphate; enzyme: Phosphatidylglycerophosphatase and protein-tyrosine phosphatase 1 (PTPMT1)
7. PG(i-12:0/i-22:0) + CDP-DG(i-19:0/18:2(9Z,11Z)) => Cytidine monophosphate + CL(i-12:0/i-22:0/i-19:0/18:2(9Z,11Z)); enzyme: Cardiolipin synthase (CRLS1)

Linked pathways:
Glycolysis via Dihydroxyacetone phosphate

References:
PMID 16678169, PMID 21173190, PMID 22409430, PMID 18238778, PMID 16460752, PMID 24549054, PMID 7772607, PMID 14702039, PMID 17974005